fatty acid elongation -- saturated in an organism or community that the file does not name
Subsystem of filtered-Reactions.tbl (DriesClose/Validation-PaRMMoSaHN), a genome-scale metabolic model of an organism or community that the file does not name. It holds 50 reactions and 6 genes.

- H+ + NADH + (2E)-Dodecenoyl-[acp] → NAD + Dodecanoyl-ACP in the cytosol. Dodecanoyl-[acyl-carrier protein]:malonyl-CoA C-acyltransferase(decarboxylating, oxoacyl- and enoyl-reducing) (EC 1.3.1.9), encoded by KDHFCO_02875 or KDHFCO_09475.
- H+ + Dodecanoyl-ACP + Malonyl-acyl-carrierprotein- → CO2 + 3-oxotetradecanoyl-acp + ACP in the cytosol. dodecanoyl-[acyl-carrier-protein]:malonyl-[acyl-carrier-protein] C-acyltransferase (decarboxylating) (EC 2.3.1.180), encoded by KDHFCO_09245 or KDHFCO_09265 or KDHFCO_09475.
- (R)-3-Hydroxybutanoyl-[acyl-carrier protein] → H2O + But-2-enoyl-[acyl-carrier protein] in the cytosol. (3R)-3-Hydroxybutanoyl-[acyl-carrier-protein] hydro-lyase (EC 4.2.1.59, 4.2.1.58, 4.2.1.60, 4.2.1.61), encoded by KDHFCO_02870 or KDHFCO_09235.
- H+ + NADH + But-2-enoyl-[acyl-carrier protein] → NAD + Butyryl-ACP in the cytosol. Butyryl-[acyl-carrier protein]:malonyl-CoA C-acyltransferase(decarboxylating, oxoacyl- and enoyl-reducing) (EC 1.3.1.9), encoded by KDHFCO_02875 or KDHFCO_09475.
- H+ + Butyryl-ACP + Malonyl-acyl-carrierprotein- → CO2 + 3-Oxohexanoyl-[acp] + ACP in the cytosol. butyryl-[acyl-carrier protein]:malonyl-[acyl-carrier-protein] C-acyltransferase (decarboxylating) (EC 2.3.1.180), encoded by KDHFCO_09245 or KDHFCO_09265 or KDHFCO_09475.
- (R)-3-Hydroxyacyl-[acyl-carrier protein] ⇌ H2O + But-2-enoyl-[acyl-carrier protein] in the cytosol. 3-hydroxyacyl-[acyl-carrier-protein] dehydratase (n-C4:0) (EC 4.2.1.59, 4.2.1.58, 4.2.1.60, 4.2.1.61), encoded by KDHFCO_02870 or KDHFCO_09235.
- D-3-Hydroxyhexanoyl-[acp] ⇌ H2O + (2E)-Hexenoyl-[acp] in the cytosol. (3R)-3-Hydroxybutanoyl-[acyl-carrier-protein] hydro-lyase (EC 4.2.1.59, 4.2.1.58, 4.2.1.60, 4.2.1.61), encoded by KDHFCO_02870 or KDHFCO_09235 or KDHFCO_09475.
- H+ + NADH + (2E)-Hexenoyl-[acp] → NAD + Hexanoyl-ACP in the cytosol. Hexanoyl-[acyl-carrier protein]:malonyl-CoA C-acyltransferase(decarboxylating, oxoacyl- and enoyl-reducing) (EC 1.3.1.9), encoded by KDHFCO_02875 or KDHFCO_09475.
- H+ + Hexanoyl-ACP + Malonyl-acyl-carrierprotein- → CO2 + 3-oxooctanoyl-acp + ACP in the cytosol. hexanoyl-[acyl-carrier protein]:malonyl-[acyl-carrier-protein] C-acyltransferase (decarboxylating) (EC 2.3.1.180), encoded by KDHFCO_09245 or KDHFCO_09265 or KDHFCO_09475.
- H+ + NADPH + (2E)-Hexenoyl-[acp] → NADP + Hexanoyl-ACP in the cytosol. Hexanoyl-[acyl-carrier protein]:oxoacyl- and enoyl-reducing and thioester-hydrolysing) (EC 1.3.1.10, 1.3.1.104, 1.3.1.39), encoded by KDHFCO_02875 or KDHFCO_09475.
- R-3-hydroxypalmitoyl-acyl-carrierprotein- ⇌ H2O + (2E)-Hexadecenoyl-[acp] in the cytosol. (3R)-3-Hydroxypalmitoyl-[acyl-carrier-protein] hydro-lyase (EC 4.2.1.59, 4.2.1.58, 4.2.1.60, 4.2.1.61), encoded by KDHFCO_02870 or KDHFCO_09235 or KDHFCO_09475.
- H+ + NADH + (2E)-Hexadecenoyl-[acp] → NAD + hexadecanoyl-acp in the cytosol. Hexadecanoyl-[acyl-carrier protein]:malonyl-CoA C-acyltransferase(decarboxylating, oxoacyl- and enoyl-reducing) (EC 1.3.1.9), encoded by KDHFCO_02875 or KDHFCO_09475.
- H+ + NADH + (2E)-Hexadecenoyl-[acp] → NAD + Palmitoyl-ACP in the cytosol. trans hexadecenoyl-[acp] reductase (EC 1.3.1.9), encoded by KDHFCO_02875.
- H+ + Malonyl-acyl-carrierprotein- + Palmitoyl-ACP → CO2 + ACP + 3-Oxooctadecanoyl-[acyl-carrier protein] in the cytosol. 3-oxoacyl-[acyl-carrier-protein] synthase (n-C18:0) (EC 2.3.1.179, 2.3.1.41), encoded by KDHFCO_09245.
- H+ + NADPH + (2E)-Hexadecenoyl-[acp] ⇌ NADP + Palmitoyl-ACP in the cytosol. trans hexadecenoyl-[acp] reductase (NADPH, B-specific) (EC 1.3.1.10, 1.3.1.104, 1.3.1.39), encoded by KDHFCO_02875.
- (R)-3-Hydroxydecanoyl-[acyl-carrier protein] ⇌ H2O + (2E)-Decenoyl-[acp] in the cytosol. (3R)-3-Hydroxybutanoyl-[acyl-carrier-protein] hydro-lyase (EC 4.2.1.59, 4.2.1.58, 4.2.1.60, 4.2.1.61), encoded by KDHFCO_02870 or KDHFCO_09235 or KDHFCO_09475.
- H+ + NADH + (2E)-Decenoyl-[acp] → NAD + Decanoyl-ACP in the cytosol. Decanoyl-[acyl-carrier protein]:malonyl-CoA C-acyltransferase(decarboxylating, oxoacyl- and enoyl-reducing) (EC 1.3.1.9), encoded by KDHFCO_02875 or KDHFCO_09475.
- H+ + Decanoyl-ACP + Malonyl-acyl-carrierprotein- → CO2 + 3-oxododecanoyl-acp + ACP in the cytosol. Decanoyl-[acyl-carrier protein]:malonyl-[acyl-carrier-protein] C-acyltransferase (decarboxylating) (EC 2.3.1.180), encoded by KDHFCO_09245 or KDHFCO_09265 or KDHFCO_09475.
- (R)-3-Hydroxyoctanoyl-[acyl-carrier protein] → H2O + (2E)-Octenoyl-[acp] in the cytosol. (3R)-3-Hydroxybutanoyl-[acyl-carrier-protein] hydro-lyase (EC 4.2.1.59, 4.2.1.58, 4.2.1.60, 4.2.1.61), encoded by KDHFCO_02870 or KDHFCO_09235 or KDHFCO_09475.
- H+ + NADH + (2E)-Octenoyl-[acp] → NAD + Octanoyl-ACP in the cytosol. Octanoyl-[acyl-carrier protein]:malonyl-CoA C-acyltransferase(decarboxylating, oxoacyl- and enoyl-reducing) (EC 1.3.1.9), encoded by KDHFCO_02875 or KDHFCO_09475.
- H+ + Octanoyl-ACP + Malonyl-acyl-carrierprotein- → CO2 + 3-oxodecanoyl-acp + ACP in the cytosol. Octanoyl-[acyl-carrier protein]:malonyl-[acyl-carrier-protein] C-acyltransferase (decarboxylating) (EC 2.3.1.180), encoded by KDHFCO_09245 or KDHFCO_09265 or KDHFCO_09475.
- H+ + NADPH + (2E)-Octenoyl-[acp] → NADP + Octanoyl-ACP in the cytosol. Octanoyl-[acyl-carrier protein]:malonyl-CoA C-acyltransferase(decarboxylating, oxoacyl- and enoyl-reducing and thioester-hydrolysing) (EC 1.3.1.10, 1.3.1.104, 1.3.1.39), encoded by KDHFCO_02875 or KDHFCO_09475.
- HMA ⇌ H2O + (2E)-Tetradecenoyl-[acp] in the cytosol. (3R)-3-Hydroxypalmitoyl-[acyl-carrier-protein] hydro-lyase (EC 4.2.1.59, 4.2.1.58, 4.2.1.60, 4.2.1.61), encoded by KDHFCO_02870 or KDHFCO_09235 or KDHFCO_09475.
- H+ + NADH + (2E)-Tetradecenoyl-[acp] → NAD + Myristoyl-ACP in the cytosol. Tetradecanoyl-[acyl-carrier protein]:malonyl-CoA C-acyltransferase(decarboxylating, oxoacyl- and enoyl-reducing) (EC 1.3.1.9), encoded by KDHFCO_02875 or KDHFCO_09475.
- H+ + Myristoyl-ACP + Malonyl-acyl-carrierprotein- → CO2 + 3-oxohexadecanoyl-acp + ACP in the cytosol. Tetradecanoyl-[acyl-carrier protein]:malonyl-[acyl-carrier-protein] C-acyltransferase (decarboxylating) (EC 2.3.1.180), encoded by KDHFCO_09245 or KDHFCO_09265 or KDHFCO_09475.
- H+ + NADPH + (2E)-Dodecenoyl-[acp] → NADP + Dodecanoyl-ACP in the cytosol. Dodecanoyl-[acyl-carrier protein]: malonyl-CoA C-acyltransferase(decarboxylating, oxoacyl- and enoyl-reducing and thioester-hydrolysing) (EC 1.3.1.10, 1.3.1.104, 1.3.1.39), encoded by KDHFCO_02875 or KDHFCO_09475.
- H+ + NADH + trans-2,3-Dehydroacyl-[acyl-carrier protein] → NAD + Acyl-[acyl-carrier protein] in the cytosol. acyl-[acyl-carrier-protein]:NAD+ oxidoreductase (EC 1.3.1.9), encoded by KDHFCO_02875.
- H+ + NADPH + trans-2,3-Dehydroacyl-[acyl-carrier protein] → NADP + Acyl-[acyl-carrier protein] in the cytosol. Acyl-[acyl-carrier protein]:NADP+ oxidoreductase (A-specific) (EC 1.3.1.10, 1.3.1.104, 1.3.1.39), encoded by KDHFCO_02875.
- R-3-hydroxypalmitoyl-acyl-carrierprotein- ⇌ H2O + 2-Hexadecenoyl-[acyl-carrier protein] in the cytosol. (3R)-3-Hydroxypalmitoyl-[acyl-carrier protein] hydro-lyase (EC 4.2.1.59, 4.2.1.58, 4.2.1.60, 4.2.1.61), encoded by KDHFCO_02870 or KDHFCO_09235.
- H+ + NADH + (2E)-Octadecenoyl-[acp] → NAD + Stearoyl-[acyl-carrier protein] in the cytosol. rxn07579 (EC 1.3.1.9), encoded by KDHFCO_02875.
- (R)-3-hydroxy-cis-dodec-5-enoyl-[acyl-carrier protein] → H2O + trans-3-cis-5-dodecenoyl-[acyl-carrier protein] in the cytosol. 3-hydroxyacyl-[acyl-carrier-protein] dehydratase (n-C12:1) (EC 4.2.1.59, 4.2.1.58, 4.2.1.60, 4.2.1.61), encoded by KDHFCO_02870 or KDHFCO_09235.
- H+ + NADH + trans-3-cis-5-dodecenoyl-[acyl-carrier protein] ⇌ NAD + cis-dodec-5-enoyl-[acyl-carrier protein] in the cytosol. enoyl-[acyl-carrier-protein] reductase (NADH) (n-C12:1) (EC 1.3.1.9), encoded by KDHFCO_02875.
- H+ + Malonyl-acyl-carrierprotein- + cis-dodec-5-enoyl-[acyl-carrier protein] → CO2 + ACP + 3-oxo-cis-myristol-7-eoyl-[acyl-carrier protein] in the cytosol. 3-oxoacyl-[acyl-carrier-protein] synthase (n-C14:1) (EC 2.3.1.179, 2.3.1.41), encoded by KDHFCO_09245.
- (R)-3-hydroxy-cis-myristol-7-eoyl-[acyl-carrier protein] → H2O + trans-3-cis-7-myristoleoyl-[acyl-carrier protein] in the cytosol. 3-hydroxyacyl-[acyl-carrier-protein] dehydratase (n-C14:1) (EC 4.2.1.59, 4.2.1.58, 4.2.1.60, 4.2.1.61), encoded by KDHFCO_02870 or KDHFCO_09235.
- H+ + NADH + trans-3-cis-7-myristoleoyl-[acyl-carrier protein] ⇌ NAD + Tetradecenoyl-ACP in the cytosol. enoyl-[acyl-carrier-protein] reductase (NADH) (n-C14:1) (EC 1.3.1.9), encoded by KDHFCO_02875.
- H+ + Malonyl-acyl-carrierprotein- + Tetradecenoyl-ACP → CO2 + ACP + 3-oxo-cis-palm-9-eoyl-[acyl-carrier protein] in the cytosol. 3-oxoacyl-[acyl-carrier-protein] synthase (n-C16:1) (EC 2.3.1.179, 2.3.1.41), encoded by KDHFCO_09245.
- (R)-3-hydroxy-cis-palm-9-eoyl-[acyl-carrier protein] → H2O + trans-3-cis-9-palmitoleoyl-[acyl-carrier protein] in the cytosol. 3-hydroxyacyl-[acyl-carrier-protein] dehydratase (n-C16:1) (EC 4.2.1.59, 4.2.1.58, 4.2.1.60, 4.2.1.61), encoded by KDHFCO_02870 or KDHFCO_09235.
- H+ + NADH + trans-3-cis-9-palmitoleoyl-[acyl-carrier protein] ⇌ NAD + Hexadecenoyl-ACP in the cytosol. enoyl-[acyl-carrier-protein] reductase (NADH) (n-C16:1) (EC 1.3.1.9), encoded by KDHFCO_02875.
- H+ + Malonyl-acyl-carrierprotein- + Hexadecenoyl-ACP → CO2 + ACP + 3-oxo-cis-vacc-11-enoyl-[acyl-carrier protein] in the cytosol. 3-oxoacyl-[acyl-carrier-protein] synthase (n-C18:1) (EC 2.3.1.179, 2.3.1.41), encoded by KDHFCO_09245.
- R-3-Hydroxyoctadecanoyl-acyl-carrierprotein- → H2O + trans-octadec-2-enoyl-[acyl-carrier protein] in the cytosol. 3-hydroxyacyl-[acyl-carrier-protein] dehydratase (n-C18:0) (EC 4.2.1.59, 4.2.1.58, 4.2.1.60, 4.2.1.61), encoded by KDHFCO_02870 or KDHFCO_09235.
- (R)-3-hydroxy-cis-vacc-11-enoyl-[acyl-carrier protein] → H2O + trans-3-cis-11-vacceoyl-[acyl-carrier protein] in the cytosol. 3-hydroxyacyl-[acyl-carrier-protein] dehydratase (n-C18:1) (EC 4.2.1.59, 4.2.1.58, 4.2.1.60, 4.2.1.61), encoded by KDHFCO_02870 or KDHFCO_09235.
- H+ + NADH + trans-3-cis-11-vacceoyl-[acyl-carrier protein] ⇌ NAD + Octadecenoyl-ACP in the cytosol. enoyl-[acyl-carrier-protein] reductase (NADH) (n-C18:1) (EC 1.3.1.9), encoded by KDHFCO_02875.
- H+ + Malonyl-acyl-carrierprotein- + cis-dec-3-enoyl-[acyl-carrier protein] → CO2 + ACP + 3-oxo-cis-dodec-5-enoyl-[acyl-carrier protein] in the cytosol. 3-oxoacyl-[acyl-carrier-protein] synthase (n-C12:1) (EC 2.3.1.179, 2.3.1.41), encoded by KDHFCO_09245.
- 12 H+ + 8 NADPH + 4 Malonyl-acyl-carrierprotein- + Iso-C6:0 ACP → 4 H2O + 4 CO2 + 8 NADP + 4 ACP + Iso-C14:0 ACP in the cytosol. b-ketoacyl synthetase (Iso-C14:0) (EC 2.3.1.179, 2.3.1.41), encoded by KDHFCO_09245.
- 12 H+ + 8 NADPH + 4 Malonyl-acyl-carrierprotein- + Iso-C7:0 ACP → 4 H2O + 4 CO2 + 8 NADP + 4 ACP + iso-C15:0 ACP in the cytosol. b-ketoacyl synthetase (Iso-C15:0) (EC 2.3.1.179, 2.3.1.41), encoded by KDHFCO_09245.
- 15 H+ + 10 NADPH + 5 Malonyl-acyl-carrierprotein- + Fatty Acid (n-C5:0 ACP) → 5 H2O + 5 CO2 + 10 NADP + 5 ACP + pentadecanoyl-ACP (n-C15:0ACP) in the cytosol. b-ketoacyl synthetase (C15:0) (EC 2.3.1.179, 2.3.1.41), encoded by KDHFCO_09245.
- 15 H+ + 10 NADPH + 5 Malonyl-acyl-carrierprotein- + Iso-C6:0 ACP → 5 H2O + 5 CO2 + 10 NADP + 5 ACP + Iso-C16:0 ACP in the cytosol. b-ketoacyl synthetase (Iso-C16:0) (EC 2.3.1.179, 2.3.1.41), encoded by KDHFCO_09245.
- 18 H+ + 12 NADPH + 6 Malonyl-acyl-carrierprotein- + Fatty Acid (n-C5:0 ACP) → 6 H2O + 6 CO2 + 12 NADP + 6 ACP + heptadecanoyl-ACP (n-C17:0ACP) in the cytosol. b-ketoacyl synthetase (C17:0) (EC 2.3.1.179, 2.3.1.41), encoded by KDHFCO_09245.
- H+ + Malonyl-acyl-carrierprotein- → CO2 + Acetyl-ACP in the cytosol. MALONYL-ACPDECARBOX-RXN (EC 2.3.1.179, 2.3.1.41), encoded by KDHFCO_09245.
- H+ + Malonyl-acyl-carrierprotein- + Acetyl-ACP → CO2 + Acetoacetyl-ACP + ACP in the cytosol. Acyl-[acyl-carrier-protein]:malonyl-[acyl-carrier-protein] C-acyltransferase (decarboxylating) (EC 2.3.1.180), encoded by KDHFCO_09245 or KDHFCO_09265 or KDHFCO_09475.

Genes: KDHFCO_02875, KDHFCO_09475, KDHFCO_02870, KDHFCO_09235, KDHFCO_09245, KDHFCO_09265